SRR9220420.asm1 (Gibbons-Lab/2021_microbiome_course_data): PHAs Metabolism
Organism: an organism or community that the file does not name
23 reactions and 1 gene.
The model file names no subsystems; reactions are grouped by the subsystem or pathway that their identifiers have in BiGG, VMH, KEGG or MetaCyc, so a group may be only a fragment of its pathway.

1. 3 Hydroxyacyl ACPCoA Transacylase
   (R)-3-Hydroxyoctanoyl-[acyl-carrier protein] + CoA <-> Acyl carrier protein + (R)-Hydroxyoctanoyl-CoA  (cytosol)
   MetaNetX MNXR94875

2. 3R  3 Hydroxyacyl CoANADP oxidoreductase, EC 1.1.1.36
   3-Oxooctanoyl-CoA + H+ + NADPH <-> (R)-Hydroxyoctanoyl-CoA + NADP+  (cytosol)
   Genes: k141_20_38
   MetaNetX MNXR104024

3. R 3 Hydroxyacid Acyl CoA Synthetase  C101
   3 Hydroxy 4Z decenic acid + ATP + CoA -> 3 Hydroxy 4Z decenoyl CoA + AMP + Diphosphate  (cytosol)

4. 3 hydroxyacyl Coa dehydratase   R  3 hydroxy  4Z  decenyl CoA
   3 Hydroxy 4Z decenoyl CoA <-> 2 trans 4 cis decadienoyl CoA + H2O  (cytosol)

5. 3R  3 Hydroxyacyl CoANADP oxidoreductase, EC 1.1.1.36
   3-Oxodecanoyl-CoA + H+ + NADPH <-> (R)-Hydroxydecanoyl-CoA + NADP+  (cytosol)
   Genes: k141_20_38
   MetaNetX MNXR104020

6. R  Hydroxyacyl CoANADP oxidoreductase
   3-Oxododecanoyl-CoA + H+ + NADPH <-> (R)-3-Hydroxydodecanoyl-CoA + NADP+  (cytosol)
   Genes: k141_20_38
   Rhea 45848, 45849; MetaNetX MNXR104021

7. R  Hydroxyacyl CoANADP oxidoreductase
   3 oxo 5Z dodedecenyl CoA + H+ + NADPH <-> (R)-Hydroxydodecanoyl-5-en-CoA + NADP+  (cytosol)
   Genes: k141_20_38

8. R  Hydroxyacyl CoANADP oxidoreductase
   3 oxo 6Z dodedecenyl CoA + H+ + NADPH <-> 3 hydroxy 6Z dodedecenyl CoA + NADP+  (cytosol)
   Genes: k141_20_38

9. 3R  3 Hydroxyacyl CoANADP oxidoreductase, EC 1.1.1.36
   3-Oxotetradecanoyl-CoA + H+ + NADPH <-> (R)-3-hydroxytetradecanoyl-coa + NADP+  (cytosol)
   Genes: k141_20_38
   MetaNetX MNXR104022

10. R  Hydroxyacyl CoANADP oxidoreductase
   3 oxo 5Z tetradecenyl CoA + H+ + NADPH <-> 3 hydroxy 5Z tetradecenyl CoA + NADP+  (cytosol)
   Genes: k141_20_38

11. R  Hydroxyacyl CoANADP oxidoreductase
   3 oxo 7Z tetradecenyl CoA + H+ + NADPH <-> (R)-3-hydroxy-cis-myristol-7-eoyl-CoA + NADP+  (cytosol)
   Genes: k141_20_38

12. R  Hydroxyacyl CoANADP oxidoreductase
   3 oxo 5Z 8Z tetradec dienyl CoA + H+ + NADPH <-> 3 hydroxy 5Z 8Z tetradecedienyl CoA + NADP+  (cytosol)
   Genes: k141_20_38

13. 3R  3 Hydroxyacyl CoANADP oxidoreductase, EC 1.1.1.36
   3-Oxohexanoyl-CoA + H+ + NADPH <-> (R)-Hydroxyhexanoyl-CoA + NADP+  (cytosol)
   Genes: k141_20_38
   MetaNetX MNXR104023

14. 3R  3 Hydroxyacyl CoANADP oxidoreductase
   3 oxoheptanoyl CoA + H+ + NADPH <-> 3 Hydroxyheptanoyl CoA + NADP+  (cytosol)
   Genes: k141_20_38

15. 3R  3 Hydroxyacyl CoANADP oxidoreductase
   3 Oxononanoyl CoA + H+ + NADPH <-> 3 Hydroxynonanoyl CoA + NADP+  (cytosol)
   Genes: k141_20_38

16. R  Hydroxyacyl CoANADP oxidoreductase
   3 Oxophenyldecanoyl CoA + H+ + NADPH <-> 3 Hydroxyphenyldecanoyl CoA + NADP+  (cytosol)
   Genes: k141_20_38

17. R  Hydroxyacyl CoANADP oxidoreductase
   3 Oxophenylbutanoyl CoA + H+ + NADPH <-> 3 Hydroxyphenylbutanoyl CoA + NADP+  (cytosol)
   Genes: k141_20_38

18. R  Hydroxyacyl CoANADP oxidoreductase
   3 Oxophenylpentanoyl CoA + H+ + NADPH <-> 3 Hydroxyphenylpentanoyl CoA + NADP+  (cytosol)
   Genes: k141_20_38

19. R  Hydroxyacyl CoANADP oxidoreductase
   3 Oxophenylhexanoyl CoA + H+ + NADPH <-> 3 Hydroxyphenylhexanoyl CoA + NADP+  (cytosol)
   Genes: k141_20_38

20. R  Hydroxyacyl CoANADP oxidoreductase
   3 Oxophenylheptanoyl CoA + H+ + NADPH <-> 3 Hydroxyphenylheptanoyl CoA + NADP+  (cytosol)
   Genes: k141_20_38

21. R  Hydroxyacyl CoANADP oxidoreductase
   3 Oxophenyloctanoyl CoA + H+ + NADPH <-> 3 Hydroxyphenyloctanoyl CoA + NADP+  (cytosol)
   Genes: k141_20_38

22. R  Hydroxyacyl CoANADP oxidoreductase
   3 Oxophenylnonanoyl CoA + H+ + NADPH <-> 3 Hydroxyphenylnonanoyl CoA + NADP+  (cytosol)
   Genes: k141_20_38

23. R  Hydroxyacyl CoANADP oxidoreductase
   3 Oxo 6 acetylthiohexanoyl CoA + H+ + NADPH <-> 3 Hydroxy 6 acetylthiohexanoyl CoA + NADP+  (cytosol)
   Genes: k141_20_38